Pathway: Metabolic pathways - Sphingopyxis sp. PAMC25046 (part 3 of 8)
KEGG pathway sphx01100
Organism: Sphingopyxis sp. PAMC25046 (Prokaryotes > Bacteria > Alphaproteobacteria > Sphingopyxis)
Projected from a reference pathway through KEGG orthologs, so not all of it need apply to this organism.
Only part of this genome's gene assignments is listed here.

[Pentose phosphate pathway, non-oxidative phase, fructose-6P => ribose-5P (module M00007, complete in this genome)]
Step 5: D-Ribulose 5-phosphate <=> D-Ribose 5-phosphate. D-Ribose 5-phosphate <=> D-Ribulose 5-phosphate (R01056, EC 5.3.1.6). Catalysed by ribose 5-phosphate isomerase B: rpiB (E5675_13035).

[Coenzyme A biosynthesis, pantothenate => CoA (module M00120, complete in this genome)]
Step 1: Pantothenate <=> D-4'-Phosphopantothenate. ATP + Pantothenate <=> ADP + D-4'-Phosphopantothenate (R03018, EC 2.7.1.33). Catalysed by type III pantothenate kinase: E5675_11920.
Step 2: D-4'-Phosphopantothenate <=> (R)-4'-Phosphopantothenoyl-L-cysteine. CTP + D-4'-Phosphopantothenate + L-Cysteine <=> CMP + Diphosphate + (R)-4'-Phosphopantothenoyl-L-cysteine (R04231, EC 6.3.2.5). Catalysed by phosphopantothenoylcysteine decarboxylase / phosphopantothenate---cysteine ligase: coaBC (E5675_02365).
Step 3: (R)-4'-Phosphopantothenoyl-L-cysteine <=> Pantetheine 4'-phosphate. (R)-4'-Phosphopantothenoyl-L-cysteine <=> Pantetheine 4'-phosphate + CO2 (R03269, EC 4.1.1.36). Catalysed by phosphopantothenoylcysteine decarboxylase / phosphopantothenate---cysteine ligase: coaBC.
Step 4: Pantetheine 4'-phosphate <=> Dephospho-CoA. ATP + Pantetheine 4'-phosphate <=> Diphosphate + Dephospho-CoA (R03035, EC 2.7.7.3). Catalysed by pantetheine-phosphate adenylyltransferase: coaD (E5675_17105).
Step 5: Dephospho-CoA <=> CoA. ATP + Dephospho-CoA <=> ADP + CoA (R00130, EC 2.7.1.24). Catalysed by dephospho-CoA kinase: coaE (E5675_20895).

[Biotin biosynthesis, pimeloyl-ACP/CoA => biotin (module M00123, complete in this genome)]
Step 1: Pimeloyl-[acyl-carrier protein] <=> 8-Amino-7-oxononanoate. Pimeloyl-[acyl-carrier protein] + L-Alanine <=> 8-Amino-7-oxononanoate + Acyl-carrier protein + CO2 (R10124, EC 2.3.1.47). Catalysed by 8-amino-7-oxononanoate synthase: E5675_07445.
Step 2: New starting compound: Pimeloyl-CoA <=> 8-Amino-7-oxononanoate. Pimeloyl-CoA + L-Alanine <=> 8-Amino-7-oxononanoate + CoA + CO2 (R03210, EC 2.3.1.47). Catalysed by 8-amino-7-oxononanoate synthase: E5675_07445.
Step 3: 8-Amino-7-oxononanoate <=> 7,8-Diaminononanoate. S-Adenosyl-L-methionine + 8-Amino-7-oxononanoate <=> S-Adenosyl-4-methylthio-2-oxobutanoate + 7,8-Diaminononanoate (R03231, EC 2.6.1.62). Catalysed by adenosylmethionine---8-amino-7-oxononanoate aminotransferase: E5675_07435.
Step 4: 7,8-Diaminononanoate <=> Dethiobiotin. ATP + 7,8-Diaminononanoate + CO2 <=> ADP + Orthophosphate + Dethiobiotin (R03182, EC 6.3.3.3). Catalysed by dethiobiotin synthetase: bioD (E5675_07440).
Step 5: Dethiobiotin <=> Biotin. Dethiobiotin + Sulfur donor + 2 S-Adenosyl-L-methionine + 2 e- + 2 H+ <=> Biotin + 2 L-Methionine + 2 5'-Deoxyadenosine (R01078, EC 2.8.1.6). Catalysed by biotin synthase: bioB (E5675_10990).

[Molybdenum cofactor biosynthesis, GTP => molybdenum cofactor (module M00880, complete in this genome)]
Step 1: GTP <=> (8S)-3',8-Cyclo-7,8-dihydroguanosine 5'-triphosphate. GTP + S-Adenosyl-L-methionine + Reduced acceptor <=> (8S)-3',8-Cyclo-7,8-dihydroguanosine 5'-triphosphate + 5'-Deoxyadenosine + L-Methionine + Acceptor (R09394, EC 4.1.99.22). Catalysed by GTP 3',8-cyclase: moaA (E5675_04770).
Step 2: (8S)-3',8-Cyclo-7,8-dihydroguanosine 5'-triphosphate <=> Precursor Z. (8S)-3',8-Cyclo-7,8-dihydroguanosine 5'-triphosphate + H2O <=> Precursor Z + Diphosphate (R11372, EC 4.6.1.17). Catalysed by cyclic pyranopterin monophosphate synthase: moaC (E5675_12535).
Step 3: Precursor Z <=> Molybdopterin. Precursor Z + 2 Thiocarboxy-[sulfur-carrier protein] <=> Molybdopterin + 2 Sulfur-carrier protein (R09395, EC 2.8.1.12). Catalysed by molybdopterin synthase catalytic subunit: E5675_11375.
Step 4: Molybdopterin <=> Adenylated molybdopterin. ATP + Molybdopterin <=> Diphosphate + Adenylated molybdopterin (R09726, EC 2.7.7.75). Catalysed by molybdopterin adenylyltransferase: moaB (E5675_11225).
Step 5: Adenylated molybdopterin <=> Molybdoenzyme molybdenum cofactor. Adenylated molybdopterin + Molybdate <=> Molybdoenzyme molybdenum cofactor + AMP + H2O (R09735, EC 2.10.1.1). Catalysed by molybdopterin molybdotransferase: E5675_12540, E5675_21335.

[GDP-D-Rha4N biosynthesis, Fru-6P => GDP-D-Rha4N (module M01006, complete in this genome)]
Step 1: D-Fructose 6-phosphate <=> D-Mannose 6-phosphate. D-Mannose 6-phosphate <=> D-Fructose 6-phosphate (R00772, EC 5.3.1.8). Catalysed by mannose-6-phosphate isomerase: E5675_10050, E5675_14285, E5675_15705.
Step 2: D-Mannose 6-phosphate <=> D-Mannose 1-phosphate (R01818, EC 5.4.2.8). Catalysed by phosphomannomutase: E5675_20420.
Step 3: D-Mannose 1-phosphate <=> GDP-mannose. GTP + D-Mannose 1-phosphate <=> Diphosphate + GDP-mannose (R00885, EC 2.7.7.13). Catalysed by mannose-1-phosphate guanylyltransferase: E5675_10045, E5675_12620, E5675_15715.
Step 4: GDP-mannose <=> GDP-4-dehydro-6-deoxy-D-mannose. GDP-mannose <=> GDP-4-dehydro-6-deoxy-D-mannose + H2O (R00888, EC 4.2.1.47). Catalysed by GDPmannose 4,6-dehydratase: gmd (E5675_10120).
Step 5: GDP-4-dehydro-6-deoxy-D-mannose <=> GDP-4-amino-4,6-dideoxy-alpha-D-mannose. GDP-4-amino-4,6-dideoxy-alpha-D-mannose + 2-Oxoglutarate <=> GDP-4-dehydro-6-deoxy-D-mannose + L-Glutamate (R10460, EC 2.6.1.102). Catalysed by perosamine synthetase: E5675_10130.

[Adenine ribonucleotide biosynthesis, IMP => ADP,ATP (module M00049, complete in this genome)]
Step 1: IMP <=> N6-(1,2-Dicarboxyethyl)-AMP. GTP + IMP + L-Aspartate <=> GDP + Orthophosphate + N6-(1,2-Dicarboxyethyl)-AMP (R01135, EC 6.3.4.4). Catalysed by adenylosuccinate synthase: E5675_14485.
Step 2: N6-(1,2-Dicarboxyethyl)-AMP <=> AMP. N6-(1,2-Dicarboxyethyl)-AMP <=> Fumarate + AMP (R01083, EC 4.3.2.2). Catalysed by adenylosuccinate lyase: E5675_11665.
Step 3: AMP <=> ADP. ATP + AMP <=> 2 ADP (R00127, EC 2.7.4.3). Catalysed by adenylate kinase: E5675_20680.
Step 4: ADP <=> ATP. ATP + NDP <=> ADP + Nucleoside triphosphate (R00331, EC 2.7.4.6). Catalysed by nucleoside-diphosphate kinase: E5675_07010.

[Glycine cleavage system (module M00621, complete in this genome)]
Step 1: Glycine + Lipoylprotein <=> [Protein]-S8-aminomethyldihydrolipoyllysine + CO2 (R03425, EC 1.4.4.2). Catalysed by glycine cleavage system P protein (glycine dehydrogenase) subunit 1: E5675_06640; glycine cleavage system P protein (glycine dehydrogenase) subunit 2: E5675_06645.
Step 2: [Protein]-S8-aminomethyldihydrolipoyllysine + Tetrahydrofolate <=> Dihydrolipoylprotein + 5,10-Methylenetetrahydrofolate + Ammonia (R04125, EC 2.1.2.10). Catalysed by glycine cleavage system T protein (aminomethyltransferase): gcvT (E5675_06625).
Step 3: Dihydrolipoylprotein <=> Lipoylprotein. Dihydrolipoylprotein + NAD+ <=> Lipoylprotein + NADH + H+ (R03815, EC 1.8.1.4). Catalysed by dihydrolipoyl dehydrogenase: lpdA.
Step 4: From the substrate of step 2: Glycine + Tetrahydrofolate <=> Ammonia + 5,10-Methylenetetrahydrofolate. Glycine + Tetrahydrofolate + NAD+ <=> 5,10-Methylenetetrahydrofolate + Ammonia + CO2 + NADH + H+ (R01221, EC 1.4.1.27). Catalysed by glycine cleavage system P protein (glycine dehydrogenase) subunit 1: E5675_06640; glycine cleavage system P protein (glycine dehydrogenase) subunit 2: E5675_06645; dihydrolipoyl dehydrogenase: lpdA; glycine cleavage system T protein (aminomethyltransferase): gcvT; glycine cleavage system H protein: gcvH (E5675_06630).

[Leucine biosynthesis, 2-oxoisovalerate => 2-oxoisocaproate (module M00432, complete in this genome)]
Step 1: 3-Methyl-2-oxobutanoic acid + Acetyl-CoA <=> alpha-Isopropylmalate. alpha-Isopropylmalate + CoA <=> Acetyl-CoA + 3-Methyl-2-oxobutanoic acid + H2O (R01213, EC 2.3.3.13). Catalysed by 2-isopropylmalate synthase: leuA (E5675_07400).
Step 2: alpha-Isopropylmalate => (2R,3S)-3-Isopropylmalate. alpha-Isopropylmalate <=> 2-Isopropylmaleate + H2O (R03968, EC 4.2.1.33). Catalysed by 3-isopropylmalate/(R)-2-methylmalate dehydratase large subunit: leuC (E5675_02485), leuC (E5675_13415); 3-isopropylmalate/(R)-2-methylmalate dehydratase small subunit: leuD (E5675_02480), leuD (E5675_13410). Then: (2R,3S)-3-Isopropylmalate <=> 2-Isopropylmaleate + H2O (R04001, EC 4.2.1.33). Catalysed by 3-isopropylmalate/(R)-2-methylmalate dehydratase large subunit: leuC; 3-isopropylmalate/(R)-2-methylmalate dehydratase small subunit: leuD.
Step 3: (2R,3S)-3-Isopropylmalate <=> 4-Methyl-2-oxopentanoate. (2R,3S)-3-Isopropylmalate + NAD+ <=> (2S)-2-Isopropyl-3-oxosuccinate + NADH + H+ (R04426, EC 1.1.1.85). Catalysed by 3-isopropylmalate dehydrogenase: leuB (E5675_10415). Then: 4-Methyl-2-oxopentanoate + CO2 <=> (2S)-2-Isopropyl-3-oxosuccinate (R01652). Non-enzymatic.

[Fatty acid biosynthesis, initiation (module M00082, complete in this genome)]
Step 1: Acetyl-CoA <=> Malonyl-CoA. ATP + Acetyl-CoA + HCO3- <=> ADP + Orthophosphate + Malonyl-CoA (R00742, EC 6.4.1.2). Catalysed by acetyl-CoA carboxylase, biotin carboxylase subunit: accC (E5675_19265); acetyl-CoA carboxylase carboxyl transferase subunit alpha: E5675_04365; acetyl-CoA carboxylase carboxyl transferase subunit beta: E5675_11695; acetyl-CoA carboxylase biotin carboxyl carrier protein: accB (E5675_19270).
Step 2: Malonyl-CoA <=> Malonyl-[acyl-carrier protein]. Malonyl-CoA + Acyl-carrier protein <=> CoA + Malonyl-[acyl-carrier protein] (R01626, EC 2.3.1.39). Catalysed by [acyl-carrier-protein] S-malonyltransferase: fabD (E5675_06495), E5675_20315.
Step 3: From the substrate of step 1: Acetyl-CoA <=> Acetyl-[acyl-carrier protein]. Reaction R01624.
Step 4: Acetyl-[acyl-carrier protein] + Malonyl-[acyl-carrier protein] <=> Acetoacetyl-[acp]. Reaction R04355 (fabF), as in step 1 of module M00083.
- Alternative to steps 3-4: Acetyl-CoA + Malonyl-[acyl-carrier protein] <=> Acetoacetyl-[acp]. Acetyl-CoA + Malonyl-[acyl-carrier protein] <=> Acetoacetyl-[acp] + CoA + CO2 (R10707, EC 2.3.1.180). Catalysed by 3-oxoacyl-[acyl-carrier-protein] synthase III: E5675_07855.

[Lipoic acid biosynthesis, plants and bacteria, octanoyl-ACP => dihydrolipoyl-E2/H (module M00881, complete in this genome)]
Step 1: Octanoyl-[acp] <=> [Lipoyl-carrier protein E2]-N6-octanoyl-L-lysine. Octanoyl-[acp] + Lipoyl-carrier protein E2 <=> [Lipoyl-carrier protein E2]-N6-octanoyl-L-lysine + Acyl-carrier protein (R12427, EC 2.3.1.181). Catalysed by lipoyl(octanoyl) transferase: lipB (E5675_12220).
Step 2: [Lipoyl-carrier protein E2]-N6-octanoyl-L-lysine <=> Enzyme N6-(dihydrolipoyl)lysine. [Lipoyl-carrier protein E2]-N6-octanoyl-L-lysine + [Fe-S] cluster scaffold protein carrying a [4Fe-4S]2+ cluster + 2 S-Adenosyl-L-methionine + 2 Reduced [2Fe-2S] ferredoxin + 8 H+ <=> Enzyme N6-(dihydrolipoyl)lysine + [Fe-S] cluster scaffold protein + 2 Hydrogen sulfide + 4 Fe2+ + 2 L-Methionine + 2 5'-Deoxyadenosine + 2 Oxidized [2Fe-2S] ferredoxin (R12423, EC 2.8.1.8). Catalysed by lipoyl synthase: lipA (E5675_10595).
Step 3: From the substrate of step 1: Octanoyl-[acp] <=> [Glycine cleavage system H]-N6-octanoyl-L-lysine. Octanoyl-[acp] + Glycine cleavage system H <=> [Glycine cleavage system H]-N6-octanoyl-L-lysine + Acyl-carrier protein (R12428, EC 2.3.1.181). Catalysed by lipoyl(octanoyl) transferase: lipB.
Step 4: [Glycine cleavage system H]-N6-octanoyl-L-lysine <=> Dihydrolipoylprotein. [Glycine cleavage system H]-N6-octanoyl-L-lysine + [Fe-S] cluster scaffold protein carrying a [4Fe-4S]2+ cluster + 2 S-Adenosyl-L-methionine + 2 Reduced [2Fe-2S] ferredoxin + 8 H+ <=> Dihydrolipoylprotein + [Fe-S] cluster scaffold protein + 2 Hydrogen sulfide + 4 Fe2+ + 2 L-Methionine + 2 5'-Deoxyadenosine + 2 Oxidized [2Fe-2S] ferredoxin (R12424, EC 2.8.1.8). Catalysed by lipoyl synthase: lipA.

[Zeaxanthin biosynthesis, lycopene => beta-carotene => zeaxanthin (module M01045, complete in this genome)]
Step 1: Lycopene <=> gamma-Carotene (R05341, EC 5.5.1.19). Catalysed by lycopene beta-cyclase: crtY (E5675_18395).
Step 2: gamma-Carotene <=> beta-Carotene (R03824, EC 5.5.1.19). Catalysed by lycopene beta-cyclase: crtY.
Step 3: beta-Carotene => beta-Cryptoxanthin. beta-Carotene + 2 Reduced ferredoxin + H+ + Oxygen <=> beta-Cryptoxanthin + 2 Oxidized ferredoxin + H2O (R07558, EC 1.14.15.24). Catalysed by beta-carotene 3-hydroxylase: E5675_02490.
Step 4: beta-Cryptoxanthin => Zeaxanthin. beta-Cryptoxanthin + 2 Reduced ferredoxin + H+ + Oxygen <=> Zeaxanthin + 2 Oxidized ferredoxin + H2O (R07559, EC 1.14.15.24). Catalysed by beta-carotene 3-hydroxylase: E5675_02490.

[Serine biosynthesis, glycerate-3P => serine (module M00020, complete in this genome)]
Step 1: 3-Phospho-D-glycerate <=> 3-Phosphonooxypyruvate. 3-Phospho-D-glycerate + NAD+ <=> 3-Phosphonooxypyruvate + NADH + H+ (R01513, EC 1.1.1.95). Catalysed by D-3-phosphoglycerate dehydrogenase / 2-oxoglutarate reductase: E5675_14465.
Step 2: 3-Phosphonooxypyruvate <=> O-Phospho-L-serine. O-Phospho-L-serine + 2-Oxoglutarate <=> 3-Phosphonooxypyruvate + L-Glutamate (R04173, EC 2.6.1.52). Catalysed by phosphoserine aminotransferase: E5675_14460.
Step 3: O-Phospho-L-serine <=> L-Serine. O-Phospho-L-serine + H2O <=> L-Serine + Orthophosphate (R00582, EC 3.1.3.3). Catalysed by phosphoserine phosphatase: serB (E5675_07475).

[Proline biosynthesis, glutamate => proline (module M00015, complete in this genome)]
Step 1: L-Glutamate <=> L-Glutamyl 5-phosphate. ATP + L-Glutamate <=> ADP + L-Glutamyl 5-phosphate (R00239, EC 2.7.2.11). Catalysed by glutamate 5-kinase: E5675_17290.
Step 2: L-Glutamyl 5-phosphate <=> L-Glutamate 5-semialdehyde. L-Glutamate 5-semialdehyde + Orthophosphate + NADP+ <=> L-Glutamyl 5-phosphate + NADPH + H+ (R03313, EC 1.2.1.41). Catalysed by glutamate-5-semialdehyde dehydrogenase: E5675_03480.
Step 3: L-Glutamate 5-semialdehyde <=> (S)-1-Pyrroline-5-carboxylate. L-Glutamate 5-semialdehyde <=> (S)-1-Pyrroline-5-carboxylate + H2O (R03314). Non-enzymatic.
Step 4: (S)-1-Pyrroline-5-carboxylate <=> L-Proline. L-Proline + NADP+ <=> (S)-1-Pyrroline-5-carboxylate + NADPH + H+ (R01251, EC 1.5.1.2). Catalysed by pyrroline-5-carboxylate reductase: proC (E5675_16835).

[Acylglycerol degradation (module M00098, complete in this genome)]
Step 1: Triacylglycerol <=> 1,2-Diacyl-sn-glycerol. Triacylglycerol + H2O <=> 1,2-Diacyl-sn-glycerol + Fatty acid (R02250, EC 3.1.1.3). Catalysed by TAG lipase / steryl ester hydrolase / phospholipase A2 / LPA acyltransferase: E5675_03750.
Step 2: 1,2-Diacyl-sn-glycerol <=> 1-Acylglycerol. 1,2-Diacyl-sn-glycerol + H2O <=> 1-Acylglycerol + Fatty acid (R02687, EC 3.1.1.3). Catalysed by TAG lipase / steryl ester hydrolase / phospholipase A2 / LPA acyltransferase: E5675_03750.
Step 3: 1-Acylglycerol <=> Glycerol. 1-Acylglycerol + H2O <=> Glycerol + Fatty acid (R01351, EC 3.1.1.23). Catalysed by acylglycerol lipase: E5675_03755.

[Pyruvate oxidation, pyruvate => acetyl-CoA (module M00307, complete in this genome)]
Step 1: Pyruvate + Thiamin diphosphate => 2-(alpha-Hydroxyethyl)thiamine diphosphate. Pyruvate + Thiamin diphosphate <=> 2-(alpha-Hydroxyethyl)thiamine diphosphate + CO2 (R00014, EC 1.2.4.1, 2.2.1.6). Catalysed by pyruvate dehydrogenase E1 component subunit alpha: pdhA (E5675_12875); pyruvate dehydrogenase E1 component subunit beta: E5675_12870; acetolactate synthase I/II/III large subunit: ilvB, E5675_14105; acetolactate synthase I/III small subunit: ilvN.
Step 2: 2-(alpha-Hydroxyethyl)thiamine diphosphate + Enzyme N6-(lipoyl)lysine <=> [Dihydrolipoyllysine-residue acetyltransferase] S-acetyldihydrolipoyllysine + Thiamin diphosphate (R03270, EC 1.2.4.1). Catalysed by pyruvate dehydrogenase E1 component subunit alpha: pdhA; pyruvate dehydrogenase E1 component subunit beta: E5675_12870.
Step 3: [Dihydrolipoyllysine-residue acetyltransferase] S-acetyldihydrolipoyllysine => Acetyl-CoA + Enzyme N6-(dihydrolipoyl)lysine. Acetyl-CoA + Enzyme N6-(dihydrolipoyl)lysine <=> CoA + [Dihydrolipoyllysine-residue acetyltransferase] S-acetyldihydrolipoyllysine (R02569, EC 2.3.1.12). Catalysed by pyruvate dehydrogenase E2 component (dihydrolipoyllysine-residue acetyltransferase): E5675_10905.
- Alternative to steps 1-3: Pyruvate <=> Acetyl-CoA. Pyruvate + CoA + NAD+ <=> Acetyl-CoA + CO2 + NADH + H+ (R00209, EC 1.2.1.104). Catalysed by pyruvate dehydrogenase E1 component subunit alpha: pdhA; pyruvate dehydrogenase E1 component subunit beta: E5675_12870; dihydrolipoyl dehydrogenase: lpdA; pyruvate dehydrogenase E2 component (dihydrolipoyllysine-residue acetyltransferase): E5675_10905. Alternatively: 2 Reduced ferredoxin + Acetyl-CoA + CO2 + 2 H+ <=> 2 Oxidized ferredoxin + Pyruvate + CoA (R01196, EC 1.2.7.11). Catalysed by 2-oxoglutarate/2-oxoacid ferredoxin oxidoreductase subunit alpha: E5675_10245; 2-oxoglutarate/2-oxoacid ferredoxin oxidoreductase subunit beta: E5675_10250.
Step 4: Enzyme N6-(dihydrolipoyl)lysine <=> Enzyme N6-(lipoyl)lysine. Reaction R07618 (lpdA), as in step 6 of module M00009.

[Phosphatidylethanolamine (PE) biosynthesis, PA => PS => PE (module M00093, complete in this genome)]
Step 1: Phosphatidate <=> CDP-diacylglycerol. CTP + Phosphatidate <=> Diphosphate + CDP-diacylglycerol (R01799, EC 2.7.7.41). Catalysed by phosphatidate cytidylyltransferase: E5675_06235.
Step 2: CDP-diacylglycerol <=> Phosphatidylserine. CDP-diacylglycerol + L-Serine <=> CMP + Phosphatidylserine (R01800, EC 2.7.8.8). Catalysed by CDP-diacylglycerol---serine O-phosphatidyltransferase: E5675_06200.
Step 3: Phosphatidylserine <=> Phosphatidylethanolamine. Phosphatidylserine <=> Phosphatidylethanolamine + CO2 (R02055, EC 4.1.1.65). Catalysed by phosphatidylserine decarboxylase: E5675_06195.

[Arginine biosynthesis, ornithine => arginine (module M00844, complete in this genome)]
Step 1: Carbamoyl phosphate + L-Ornithine <=> L-Citrulline. Carbamoyl phosphate + L-Ornithine <=> Orthophosphate + L-Citrulline (R01398, EC 2.1.3.3). Catalysed by ornithine carbamoyltransferase: argF (E5675_12250).
Step 2: L-Citrulline + L-Aspartate <=> N-(L-Arginino)succinate. ATP + L-Citrulline + L-Aspartate <=> AMP + Diphosphate + N-(L-Arginino)succinate (R01954, EC 6.3.4.5). Catalysed by argininosuccinate synthase: E5675_14575.
Step 3: N-(L-Arginino)succinate <=> L-Arginine + Fumarate. N-(L-Arginino)succinate <=> Fumarate + L-Arginine (R01086, EC 4.3.2.1). Catalysed by argininosuccinate lyase: argH (E5675_03780).

[Cysteine biosynthesis, serine => cysteine (module M00021, complete in this genome)]
Step 1: L-Serine <=> O-Acetyl-L-serine. L-Serine + Acetyl-CoA <=> O-Acetyl-L-serine + CoA (R00586, EC 2.3.1.30). Catalysed by serine O-acetyltransferase: E5675_05020, cysE (E5675_12860).
Step 2: O-Acetyl-L-serine + Hydrogen sulfide <=> L-Cysteine. O-Acetyl-L-serine + Hydrogen sulfide <=> L-Cysteine + Acetate (R00897, EC 2.5.1.47). Catalysed by cysteine synthase: E5675_06515, cysK (E5675_11830).

[Polyamine biosynthesis, arginine => ornithine => putrescine (module M00134, complete in this genome)]
Step 1: L-Arginine <=> L-Ornithine. L-Arginine + H2O <=> L-Ornithine + Urea (R00551, EC 3.5.3.1). Catalysed by arginase: speB (E5675_07195), E5675_21300.
Step 2: L-Ornithine <=> Putrescine. L-Ornithine <=> Putrescine + CO2 (R00670, EC 4.1.1.17). Catalysed by ornithine decarboxylase: E5675_11150.

[Glutathione biosynthesis, glutamate => glutathione (module M00118, complete in this genome)]
Step 1: L-Glutamate <=> gamma-L-Glutamyl-L-cysteine. ATP + L-Glutamate + L-Cysteine <=> ADP + Orthophosphate + gamma-L-Glutamyl-L-cysteine (R00894, EC 6.3.2.2). Catalysed by glutamate---cysteine ligase: E5675_03390.
Step 2: gamma-L-Glutamyl-L-cysteine <=> Glutathione. ATP + gamma-L-Glutamyl-L-cysteine + Glycine <=> ADP + Orthophosphate + Glutathione (R00497, EC 6.3.2.3). Catalysed by glutathione synthase: gshB (E5675_13480).

[Assimilatory nitrate reduction, nitrate => ammonia (module M00531, complete in this genome)]
Step 1: Nitrate <=> Nitrite. Reaction R00791 or R00794 or R00796 or R00798.
Step 2: Nitrite <=> Ammonia. Ammonia + 3 NAD+ + 2 H2O <=> Nitrite + 3 NADH + 3 H+ (R00787, EC 1.7.1.4). Catalysed by nitrite reductase [NAD(P)H] small subunit: nirD (E5675_21350); nitrite reductase [NAD(P)H] large subunit: E5675_21355. Alternatively: Ammonia + 3 NADP+ + 2 H2O <=> Nitrite + 3 NADPH + 3 H+ (R00789, EC 1.7.1.4). Catalysed by nitrite reductase [NAD(P)H] small subunit: nirD; nitrite reductase [NAD(P)H] large subunit: E5675_21355.

[CAM (Crassulacean acid metabolism), light (module M00169, complete in this genome)]
Step 1: (S)-Malate <=> Pyruvate + CO2. (S)-Malate + NADP+ <=> Pyruvate + CO2 + NADPH + H+ (R00216, EC 1.1.1.40). Catalysed by malate dehydrogenase (oxaloacetate-decarboxylating)(NADP+): E5675_20655.
Step 2: Pyruvate <=> Phosphoenolpyruvate. ATP + Pyruvate + Orthophosphate <=> AMP + Phosphoenolpyruvate + Diphosphate (R00206, EC 2.7.9.1). Catalysed by pyruvate, orthophosphate dikinase: E5675_09920.

[Proline degradation, proline => glutamate (module M00970, complete in this genome)]
Step 1: L-Proline <=> (S)-1-Pyrroline-5-carboxylate. L-Proline + Quinone <=> (S)-1-Pyrroline-5-carboxylate + Hydroquinone (R01253, EC 1.5.5.2). Catalysed by RHH-type transcriptional regulator, proline utilization regulon repressor / proline dehydrogenase / delta 1-pyrroline-5-carboxylate dehydrogenase: putA (E5675_01275).
Step 2: (S)-1-Pyrroline-5-carboxylate <=> L-Glutamate 5-semialdehyde. L-Glutamate 5-semialdehyde <=> (S)-1-Pyrroline-5-carboxylate + H2O (R03314). Non-enzymatic.
Step 3: L-Glutamate 5-semialdehyde <=> L-Glutamate. L-Glutamate 5-semialdehyde + NADP+ + H2O <=> L-Glutamate + NADPH + H+ (R13148, EC 1.2.1.88). Catalysed by RHH-type transcriptional regulator, proline utilization regulon repressor / proline dehydrogenase / delta 1-pyrroline-5-carboxylate dehydrogenase: putA.

[UDP-GlcA/GalA biosynthesis, UDP-Glc => UDP-GlcA => UDP-GalA (module M00999, complete in this genome)]
Step 1: UDP-glucose <=> UDP-glucuronate. UDP-glucose + H2O + 2 NAD+ <=> UDP-glucuronate + 2 NADH + 2 H+ (R00286, EC 1.1.1.22). Catalysed by UDPglucose 6-dehydrogenase: E5675_05055, E5675_10160.
Step 2: UDP-glucuronate <=> UDP-D-galacturonate (R01385, EC 5.1.3.6). Catalysed by UDP-glucuronate 4-epimerase: E5675_05050, E5675_10150.

[UDP-ManNAcA biosynthesis, UDP-GlcNAc => UDP-ManNAcA (module M01014, complete in this genome)]
Step 1: UDP-N-acetyl-alpha-D-glucosamine <=> UDP-N-acetyl-D-mannosamine (R00420, EC 5.1.3.14). Catalysed by UDP-N-acetylglucosamine 2-epimerase (non-hydrolysing): E5675_10060.
Step 2: UDP-N-acetyl-D-mannosamine <=> UDP-N-acetyl-D-mannosaminouronate. UDP-N-acetyl-D-mannosamine + 2 NAD+ + H2O <=> UDP-N-acetyl-D-mannosaminouronate + 2 NADH + 2 H+ (R03317, EC 1.1.1.336). Catalysed by UDP-N-acetyl-D-mannosaminuronic acid dehydrogenase: wecC (E5675_10055).

[Reductive pentose phosphate cycle (Calvin cycle) (module M00165, partly present)]
Step 1: CO2 + D-Ribulose 1,5-bisphosphate <=> 3-Phospho-D-glycerate. Reaction R00024.
Step 2: 3-Phospho-D-glycerate <=> 3-Phospho-D-glyceroyl phosphate. Reaction R01512 (E5675_12040), as in step 4 of module M00003.
Step 3: 3-Phospho-D-glyceroyl phosphate <=> D-Glyceraldehyde 3-phosphate. Reaction R01061 (gap), as in step 5 of module M00003.
Step 4: D-Glyceraldehyde 3-phosphate <=> Glycerone phosphate. Reaction R01015 (E5675_11280), as in step 6 of module M00003.
Step 5: D-Glyceraldehyde 3-phosphate + Glycerone phosphate <=> D-Fructose 1,6-bisphosphate. Reaction R01068 (E5675_12035), as in step 7 of module M00003.
Step 6: D-Fructose 1,6-bisphosphate <=> D-Fructose 6-phosphate. Reaction R00762 (glpX), as in step 8 of module M00003.
Step 7: D-Fructose 6-phosphate + D-Glyceraldehyde 3-phosphate <=> D-Erythrose 4-phosphate + D-Xylulose 5-phosphate. Reaction R01067 (tkt), as in step 1 of module M00007.
Step 8: D-Erythrose 4-phosphate + Glycerone phosphate <=> Sedoheptulose 1,7-bisphosphate. Sedoheptulose 1,7-bisphosphate <=> Glycerone phosphate + D-Erythrose 4-phosphate (R01829, EC 4.1.2.13). Catalysed by fructose-bisphosphate aldolase, class I: E5675_12035.
Step 9: From the product of step 7: D-Erythrose 4-phosphate + D-Fructose 6-phosphate <=> Sedoheptulose 7-phosphate + D-Glyceraldehyde 3-phosphate. Reaction R08575 (fsa), as in step 2 of module M00007.
Step 10: From the product of step 8: Sedoheptulose 1,7-bisphosphate <=> Sedoheptulose 7-phosphate. Sedoheptulose 1,7-bisphosphate + H2O <=> Sedoheptulose 7-phosphate + Orthophosphate (R01845, EC 3.1.3.11, 3.1.3.37). Catalysed by fructose-1,6-bisphosphatase II / sedoheptulose-1,7-bisphosphatase: glpX.
Step 11: Sedoheptulose 7-phosphate + D-Glyceraldehyde 3-phosphate <=> D-Ribose 5-phosphate + D-Xylulose 5-phosphate. Reaction R01641 (tkt), as in step 3 of module M00007.
Step 12: D-Ribose 5-phosphate <=> D-Ribulose 5-phosphate. Reaction R01056 (rpiB), as in step 5 of module M00007.
Step 13: From the product of step 11: D-Xylulose 5-phosphate <=> D-Ribulose 5-phosphate. Reaction R01529 (E5675_18700), as in step 4 of module M00007.
Step 14: D-Ribulose 5-phosphate <=> D-Ribulose 1,5-bisphosphate. Reaction R01523.

[Tetrahydrofolate biosynthesis, GTP => THF (module M00126, partly present)]
Step 1: GTP <=> Formamidopyrimidine nucleoside triphosphate. GTP + H2O <=> Formamidopyrimidine nucleoside triphosphate (R00428, EC 3.5.4.16). Catalysed by GTP cyclohydrolase IA: folE (E5675_00095), folE (E5675_07915).
Step 2: Formamidopyrimidine nucleoside triphosphate <=> 2,5-Diaminopyrimidine nucleoside triphosphate. Formamidopyrimidine nucleoside triphosphate + H2O <=> 2,5-Diaminopyrimidine nucleoside triphosphate + Formate (R05046, EC 3.5.4.16). Catalysed by GTP cyclohydrolase IA: folE.
Step 3: 2,5-Diaminopyrimidine nucleoside triphosphate <=> 2,5-Diamino-6-(5'-triphosphoryl-3',4'-trihydroxy-2'-oxopentyl)-amino-4-oxopyrimidine (R05048, EC 3.5.4.16). Catalysed by GTP cyclohydrolase IA: folE.
Step 4: 2,5-Diamino-6-(5'-triphosphoryl-3',4'-trihydroxy-2'-oxopentyl)-amino-4-oxopyrimidine <=> 7,8-Dihydroneopterin 3'-triphosphate. 7,8-Dihydroneopterin 3'-triphosphate + H2O <=> 2,5-Diamino-6-(5'-triphosphoryl-3',4'-trihydroxy-2'-oxopentyl)-amino-4-oxopyrimidine (R04639, EC 3.5.4.16). Catalysed by GTP cyclohydrolase IA: folE.
Step 5: 7,8-Dihydroneopterin 3'-triphosphate <=> Dihydroneopterin phosphate. Reaction R04638.
Step 6: Dihydroneopterin phosphate <=> 7,8-Dihydroneopterin. Reaction R04621.
- Alternative to steps 5-6: 7,8-Dihydroneopterin 3'-triphosphate <=> 7,8-Dihydroneopterin. 7,8-Dihydroneopterin 3'-triphosphate + 3 H2O <=> 7,8-Dihydroneopterin + 3 Orthophosphate (R04620, EC 3.1.3.1). Catalysed by alkaline phosphatase D: E5675_03490, E5675_09840, E5675_16060, E5675_17855.
Step 7: 7,8-Dihydroneopterin <=> 6-(Hydroxymethyl)-7,8-dihydropterin. Reaction R03504.
Step 8: 6-(Hydroxymethyl)-7,8-dihydropterin <=> 6-Hydroxymethyl-7,8-dihydropterin diphosphate. ATP + 6-(Hydroxymethyl)-7,8-dihydropterin <=> AMP + 6-Hydroxymethyl-7,8-dihydropterin diphosphate (R03503, EC 2.7.6.3). Catalysed by 2-amino-4-hydroxy-6-hydroxymethyldihydropteridine diphosphokinase: folK (E5675_10225).
Step 9: From the product of step 7: 6-(Hydroxymethyl)-7,8-dihydropterin <=> Dihydropteroate. 6-(Hydroxymethyl)-7,8-dihydropterin + 4-Aminobenzoate <=> Dihydropteroate + H2O (R03066, EC 2.5.1.15). Catalysed by dihydropteroate synthase: folP (E5675_12465).
Step 10: From the product of step 8: 6-Hydroxymethyl-7,8-dihydropterin diphosphate <=> Dihydropteroate. 6-Hydroxymethyl-7,8-dihydropterin diphosphate + 4-Aminobenzoate <=> Diphosphate + Dihydropteroate (R03067, EC 2.5.1.15). Catalysed by dihydropteroate synthase: folP.
Step 11: Dihydropteroate <=> Dihydrofolate. ATP + Dihydropteroate + L-Glutamate <=> ADP + Orthophosphate + Dihydrofolate (R02237, EC 6.3.2.12, 6.3.2.17). Catalysed by dihydrofolate synthase / folylpolyglutamate synthase: E5675_11700.
Step 12: Dihydrofolate <=> Tetrahydrofolate. Tetrahydrofolate + NAD+ <=> Dihydrofolate + NADH + H+ (R00936, EC 1.5.1.3). Catalysed by dihydrofolate reductase: E5675_19595. Alternatively: Tetrahydrofolate + NADP+ <=> Dihydrofolate + NADPH + H+ (R00939, EC 1.5.1.3). Catalysed by dihydrofolate reductase: E5675_19595.

[Pentose phosphate pathway (Pentose phosphate cycle) (module M00004, partly present)]
Step 1: beta-D-Glucose 6-phosphate <=> D-Glucono-1,5-lactone 6-phosphate. beta-D-Glucose 6-phosphate + NADP+ <=> D-Glucono-1,5-lactone 6-phosphate + NADPH + H+ (R02736, EC 1.1.1.363, 1.1.1.49). Catalysed by glucose-6-phosphate 1-dehydrogenase: zwf (E5675_03720). Alternatively: beta-D-Glucose 6-phosphate + NAD+ <=> D-Glucono-1,5-lactone 6-phosphate + NADH + H+ (R10907, EC 1.1.1.363). Catalysed by glucose-6-phosphate 1-dehydrogenase: zwf.
Step 2: D-Glucono-1,5-lactone 6-phosphate <=> 6-Phospho-D-gluconate. Reaction R02035.
Step 3: 6-Phospho-D-gluconate <=> D-Ribulose 5-phosphate. Reaction R01528 or R10221.
Step 4: D-Ribulose 5-phosphate <=> D-Xylulose 5-phosphate. Reaction R01529 (E5675_18700), as in step 4 of module M00007.
Step 5: From the product of step 3: D-Ribulose 5-phosphate <=> D-Ribose 5-phosphate. Reaction R01056 (rpiB), as in step 5 of module M00007.
Step 6: D-Ribose 5-phosphate + D-Xylulose 5-phosphate <=> Sedoheptulose 7-phosphate + D-Glyceraldehyde 3-phosphate. Reaction R01641 (tkt), as in step 3 of module M00007.
Step 7: Sedoheptulose 7-phosphate + D-Glyceraldehyde 3-phosphate <=> D-Erythrose 4-phosphate + D-Fructose 6-phosphate. Reaction R08575 (fsa), as in step 2 of module M00007.
Step 8: D-Erythrose 4-phosphate + D-Xylulose 5-phosphate <=> D-Fructose 6-phosphate + D-Glyceraldehyde 3-phosphate. Reaction R01067 (tkt), as in step 1 of module M00007.
Step 9: D-Fructose 6-phosphate <=> alpha-D-Glucose 6-phosphate. alpha-D-Glucose 6-phosphate <=> D-Fructose 6-phosphate (R13199, EC 5.3.1.9). Catalysed by glucose-6-phosphate isomerase: E5675_11025.
Step 10: alpha-D-Glucose 6-phosphate <=> beta-D-Glucose 6-phosphate (R02739, EC 5.3.1.9). Catalysed by glucose-6-phosphate isomerase: E5675_11025.

[Glycolysis (Embden-Meyerhof pathway), glucose => pyruvate (module M00001, partly present)]
Step 1: alpha-D-Glucose <=> alpha-D-Glucose 6-phosphate. ATP + alpha-D-Glucose <=> ADP + alpha-D-Glucose 6-phosphate (R01786, EC 2.7.1.2). Catalysed by glucokinase: E5675_10580.
Step 2: alpha-D-Glucose 6-phosphate <=> D-Fructose 6-phosphate. Reaction R13199 (E5675_11025), as in step 9 of module M00004.
Step 3: D-Fructose 6-phosphate <=> D-Fructose 1,6-bisphosphate. Reaction R00756 or R05805.
Step 4: D-Fructose 1,6-bisphosphate <=> Glycerone phosphate + D-Glyceraldehyde 3-phosphate. Reaction R01068 (E5675_12035), as in step 7 of module M00003.
Step 5: Glycerone phosphate <=> D-Glyceraldehyde 3-phosphate. Reaction R01015 (E5675_11280), as in step 6 of module M00003.
